One subsystem of AGORA2 Aeromonas hydrophila 259, a genome-scale metabolic model of Aeromonas hydrophila 259, version 2.01: 14 reactions and 24 genes.

1. L-alanine dehydrogenase, EC 1.4.1.1
   L-alanine + H2O + NAD+ => H+ + NADH + Ammonium + Pyruvate  (cytosol)
   Genes: 1268079.3.2608.peg

2. ala-L[c]:3-oxopropanoate aminotransferase, EC 2.6.1.18
   2-methyl-3-oxopropanoate + L-alanine <=> (S)-3-aminoisobutyric acid + Pyruvate  (cytosol)
   Genes: F882_RS0103830 or F882_RS0113290

3. Alanine Racemase, EC 5.1.1.1
   L-alanine <=> D-alanine  (cytosol)
   Genes: 1268079.3.492.peg or 1268079.3.559.peg or 1268079.3.1071.peg

4. D-alanine--D-alanine ligase (EC 6.3.2.4)
   2 D-alanine + ATP => ADP + D-Alanyl-D-alanine + H+ + phosphate  (cytosol)

5. D-Amino acid dehydrogenase, EC 1.4.99.1
   D-alanine + FAD + H2O => FADH2 + Ammonium + Pyruvate  (cytosol)
   Genes: F882_RS0115395

6. N-Acetyl-L-Aspartate Amidohydrolase, EC 3.5.1.15
   N-acetyl-L-aspartate(2-) + H2O => Acetate + L-aspartate  (cytosol)
   Genes: F882_RS0104165

7. Argininosuccinate Synthase, EC 6.3.4.5
   L-aspartate + ATP + L-citrulline => AMP + N(omega)-(L-Arginino)succinate + H+ + Diphosphate  (cytosol)
   Genes: 1268079.3.1500_23.peg

8. Argininosuccinate Lyase, EC 4.3.2.1
   N(omega)-(L-Arginino)succinate <=> L-arginine + Fumarate  (cytosol)
   Genes: 1268079.3.1498_26.peg or 1268079.3.2468_25.peg

9. Asparagine Synthase (Glutamine-Hydrolysing), EC 6.3.5.4
   L-aspartate + ATP + L-glutamine + H2O => AMP + L-asparagine + L-glutamate + H+ + Diphosphate  (cytosol)
   Genes: 1268079.3.1912_11.peg or 1268079.3.759_11.peg or 1268079.3.762_11.peg

10. L-Asparagine:hydroxylamine gamma-aspartyltransferase
   L-asparagine + H+ + Hydroxylamine <=> L-Aspartylhydroxamate + Ammonium  (cytosol)
   Genes: WP_005300205.1

11. L-Asparagine Amidohydrolase / Cyanoamino Acid Metabolism / Nitrogen Metabolism Ec:3.5.1.1 Ec:3.5.1.38
   L-asparagine + H2O => L-aspartate + Ammonium  (cytosol)
   Genes: 1268079.3.2140_15.peg

12. asparagine synthetase, EC 6.3.1.1
   L-aspartate + ATP + Ammonium => AMP + L-asparagine + H+ + Diphosphate  (cytosol)
   Genes: 1268079.3.3322.peg

13. L-aspartase, EC 4.3.1.1
   L-aspartate => Fumarate + Ammonium  (cytosol)
   Genes: WP_005309505.1 or F882_RS0117500

14. Aspartate Transaminase, EC 2.6.1.1
   2-Oxoglutarate + L-aspartate <=> L-glutamate + Oxaloacetate  (cytosol)
   Genes: 1268079.3.2193.peg or 1268079.3.2293.peg or 1268079.3.3547.peg or 1268079.3.3822.peg or 1268079.3.470.peg

Genes: 1268079.3.2608.peg, 1268079.3.492.peg, 1268079.3.559.peg, 1268079.3.1071.peg, 1268079.3.1498_26.peg, 1268079.3.2468_25.peg, 1268079.3.1500_23.peg, 1268079.3.1912_11.peg, 1268079.3.759_11.peg, 1268079.3.762_11.peg, 1268079.3.3322.peg, WP_005309505.1, F882_RS0117500, 1268079.3.2193.peg, 1268079.3.2293.peg, 1268079.3.3547.peg, 1268079.3.3822.peg, 1268079.3.470.peg, F882_RS0115395, WP_005300205.1, F882_RS0103830, F882_RS0113290, F882_RS0104165, 1268079.3.2140_15.peg

Subsystem: Alanine and aspartate metabolism